Path2Models BMID000000142336: Phenylalanine, tyrosine and tryptophan biosynthesis
Organism: Anaerobaculum mobile (strain ATCC BAA-54 / DSM 13181 / NGA)
29 reactions and 17 genes.
The model assigns no subsystems; reactions are grouped by the KEGG pathway of their KEGG reaction, so a group may be only a fragment of its pathway. Arrows are two-way because the pipeline did not curate directions.

- H2O + D-glyceraldehyde 3-phosphate + L-tryptophan zwitterion ⇌ L-serine + (1S,2R)-1-C-(indol-3-yl)glycerol 3-phosphate(2-) in the intracellular. L-serine hydro-lyase [adding 1-C-(indol-3-yl)glycerol 3-phosphate; L-tryptophan and glyceraldehyde-3-phosphate-forming] (EC 4.2.1.20), encoded by Anamo_1810 or Anamo_1811. KEGG R02722.
- indole + D-glyceraldehyde 3-phosphate ⇌ (1S,2R)-1-C-(indol-3-yl)glycerol 3-phosphate(2-) in the intracellular. (1S,2R)-1-C-(indol-3-yl)glycerol 3-phosphate D-glyceraldehyde-3-phosphate-lyase (EC 4.1.2.8, 4.2.1.20), encoded by Anamo_1811. KEGG R02340.
- H(+) + 1-(2-carboxylatophenylamino)-1-deoxy-D-ribulose 5-phosphate(3-) ⇌ CO(2) + H2O + (1S,2R)-1-C-(indol-3-yl)glycerol 3-phosphate(2-) in the intracellular. 1-(2-Carboxyphenylamino)-1-deoxy-D-ribulose-5-phosphate carboxy-lyase(cyclizing) (EC 4.1.1.48), encoded by Anamo_1808. KEGG R03508.
- H(+) + prephenate ⇌ CO(2) + H2O + keto-phenylpyruvate in the intracellular. prephenate hydro-lyase (decarboxylating; phenylpyruvate-forming) (EC 1.3.1.12, 4.2.1.51, 4.2.1.91), encoded by Anamo_1988. KEGG R01373.
- H(+) + L-arogenate(1-) ⇌ CO(2) + H2O + L-phenylalanine in the intracellular. L-arogenate hydro-lyase (decarboxylating; L-phenylalanine-forming) (EC 4.2.1.51, 4.2.1.91), encoded by Anamo_1988. KEGG R00691.
- prephenate + NAD(+) ⇌ NADH(2-) + CO(2) + 3-(4-hydroxyphenyl)pyruvate in the intracellular. Prephenate:NAD+ oxidoreductase(decarboxylating) (EC 1.3.1.12, 1.3.1.43, 1.3.1.52), encoded by Anamo_1984. KEGG R01728.
- 2-oxoglutarate + L-tyrosine zwitterion ⇌ 3-(4-hydroxyphenyl)pyruvate + L-glutamate in the intracellular. L-tyrosine:2-oxoglutarate aminotransferase (EC 2.6.1.1, 2.6.1.5, 2.6.1.57, 2.6.1.9), encoded by Anamo_1416 or Anamo_0762 or Anamo_0834. KEGG R00734.
- CO(2) + 3-(4-hydroxyphenyl)pyruvate + NADPH ⇌ NADP(+) + prephenate in the intracellular. Prephenate:NADP+ oxidoreductase(decarboxylating) (EC 1.3.1.13, 1.3.1.43), encoded by Anamo_1984. KEGG R01730.
- H(+) + NADPH + 3-Dehydroshikimate ⇌ NADP(+) + shikimate in the intracellular. Shikimate:NADP+ 3-oxidoreductase (EC 1.1.1.25, 1.1.1.282), encoded by Anamo_1288. KEGG R02413.
- H(+) + 3-phosphoshikimate + ADP ⇌ ATP + shikimate in the intracellular. ATP:shikimate 3-phosphotransferase (EC 2.7.1.71), encoded by Anamo_1987. KEGG R02412.
- 3-Dehydroshikimate + pyrroloquinoline quinol(3-) ⇌ pyrroloquinoline quinone + shikimate in the intracellular. Shikimate:pyrroloquinoline-quinone 3-oxidoreductase (EC 1.1.5.8, 1.1.99.25), encoded by Anamo_1288. KEGG R02415.
- H(+) + NADH(2-) + 3-Dehydroshikimate ⇌ shikimate + NAD(+) in the intracellular. shikimate:NAD+ 3-oxidoreductase (EC 1.1.1.-, 1.1.1.25, 1.1.1.282), encoded by Anamo_1288. KEGG R06847.
- H2O + NAD(+) + L-phenylalanine ⇌ H(+) + NADH(2-) + NH4(+) + keto-phenylpyruvate in the intracellular. L-phenylalanine:NAD+ oxidoreductase (deaminating) (EC 1.4.1.20, 1.4.1.9), encoded by Anamo_0762 or Anamo_0834 or Anamo_1416. KEGG R00688.
- H(+) + anthranilate + H2O + pyruvate ⇌ NH4(+) + chorismate(2-) in the intracellular. chorismate pyruvate-lyase (amino-accepting; anthranilate-forming) (EC 4.1.3.27), encoded by Anamo_1806. KEGG R00985.
- chorismate(2-) + phosphate ⇌ 5-O-(1-carboxylatovinyl)-3-phosphonatoshikimate in the intracellular. 5-O-(1-Carboxyvinyl)-3-phosphoshikimate phosphate-lyase (chorismate-forming) (EC 4.2.3.5), encoded by Anamo_1986. KEGG R01714.
- 3-phosphoshikimate + phosphoenolpyruvate ⇌ 5-O-(1-carboxylatovinyl)-3-phosphonatoshikimate + phosphate in the intracellular. Phosphoenolpyruvate:3-phosphoshikimate 5-O-(1-carboxyvinyl)-transferase (EC 2.5.1.19), encoded by Anamo_1985. KEGG R03460.
- H(+) + anthranilate + pyruvate + L-glutamate ⇌ chorismate(2-) + L-glutamine zwitterion in the intracellular. Chorismate pyruvate-lyase (amino-accepting) (EC 4.1.3.27), encoded by Anamo_1806. KEGG R00986.
- chorismate(2-) ⇌ prephenate in the intracellular. Chorismate pyruvatemutase (EC 5.4.99.5), encoded by Anamo_1988. KEGG R01715.
- H2O + dioxygen + L-phenylalanine ⇌ NH4(+) + keto-phenylpyruvate + hydrogen peroxide in the intracellular. L-Phenylalanine:oxygen oxidoreductase (deaminating) (EC 1.4.3.2), encoded by Anamo_0762 or Anamo_0834 or Anamo_1416. KEGG R00689.
- H(+) + H2O + dioxygen + L-tyrosine zwitterion ⇌ H(+) + NH4(+) + 3-(4-hydroxyphenyl)pyruvate + hydrogen peroxide in the intracellular. L-Tyrosine:oxygen oxidoreductase (deaminating) (EC 1.4.3.2), encoded by Anamo_0762 or Anamo_0834 or Anamo_1416. KEGG R00729.
- pyruvate + L-tyrosine zwitterion ⇌ 3-(4-hydroxyphenyl)pyruvate + L-alanine zwitterion in the intracellular. L-tyrosine:pyruvate aminotransferase (EC 2.6.1.58), encoded by Anamo_0762 or Anamo_0834 or Anamo_1416. KEGG R09254.
- pyruvate + L-phenylalanine ⇌ keto-phenylpyruvate + L-alanine zwitterion in the intracellular. L-phenylalanine:pyruvate aminotransferase (EC 2.6.1.58), encoded by Anamo_0762 or Anamo_0834 or Anamo_1416. KEGG R00692.
- 2-oxoglutarate + L-phenylalanine ⇌ keto-phenylpyruvate + L-glutamate in the intracellular. L-Phenylalanine:2-oxoglutarate aminotransferase (EC 2.6.1.1, 2.6.1.24, 2.6.1.42, 2.6.1.5, 2.6.1.57, 2.6.1.58, 2.6.1.60, 2.6.1.7, 2.6.1.9), encoded by Anamo_0762 or Anamo_0834 or Anamo_1416. KEGG R00694.
- H2O + L-tryptophan zwitterion ⇌ indole + L-serine in the intracellular. L-serine hydro-lyase (adding indole; L-tryptophan-forming) (EC 4.2.1.122, 4.2.1.20), encoded by Anamo_1810 or Anamo_1811. KEGG R00674.
- H2O + D-erythrose 4-phosphate(2-) + phosphoenolpyruvate ⇌ 7-phospho-2-dehydro-3-deoxy-D-arabino-heptonate + phosphate in the intracellular. Phosphoenolpyruvate:D-erythrose-4-phosphate C-(1-carboxyvinyl)transferase (phosphate hydrolysing, 2-carboxy-2-oxoethyl-forming) (EC 2.5.1.54, 4.1.2.15), encoded by Anamo_1983. KEGG R01826.
- (-)-3-dehydroquinate + phosphate ⇌ 7-phospho-2-dehydro-3-deoxy-D-arabino-heptonate in the intracellular. 2-Dehydro-3-deoxy-D-arabino-heptonate 7-phosphate phosphate-lyase (cyclyzing) (EC 4.2.3.4, 4.6.1.3), encoded by Anamo_1987. KEGG R03083.
- anthranilate + 5-phosphoribosyl diphosphate ⇌ diphosphate(3-) + N-(5-phosphonato-beta-D-ribosyl)anthranilate in the intracellular. N-(5-Phospho-D-ribosyl)anthranilate:pyrophosphate phosphoribosyl-transferase (EC 2.4.2.18), encoded by Anamo_1807. KEGG R01073.
- N-(5-phosphonato-beta-D-ribosyl)anthranilate ⇌ 1-(2-carboxylatophenylamino)-1-deoxy-D-ribulose 5-phosphate(3-) in the intracellular. N-(5-Phospho-beta-D-ribosyl)anthranilate ketol-isomerase (EC 5.3.1.24), encoded by Anamo_1809. KEGG R03509.
- H2O + 3-Dehydroshikimate ⇌ (-)-3-dehydroquinate in the intracellular. 3-Dehydroquinate hydro-lyase (EC 4.2.1.10), encoded by Anamo_1292. KEGG R03084.